ATLASmodel_new (apachecolab/GEM-Generation-Pipeline): Reactions with no subsystem (part 318 of 453)
Organism: an organism or community that the file does not name
133845 reactions.

91991. R90945
   Raffinose + D-Galactosyl-(1->3)-beta-D-galactosyl-(1->4)-beta-D-glucosyl-R <=> Stachyose + D-Galactosyl-(1->4)-beta-D-glucosyl-R

91992. R90949
   Raffinose + beta-D-Galactosyl-beta-1,4-N-acetyl-D-glucosaminylglycopeptide <=> Glycopeptide + Stachyose

91993. R90953
   Raffinose + alpha-D-Galactosyl-1,3-beta-D-galactosyl-1,4-N-acetyl-D-glucosamine <=> N-Acetyllactosamine + Stachyose

91994. R90955
   Raffinose + alpha-D-Galactosyl-1,3-beta-D-galactosyl-1,4-N-acetyl-D-glucosaminyl-R <=> beta-D-Galactosyl-(1->4)-beta-N-acetyl-D-glucosaminyl-R + Stachyose

91995. R90957
   Raffinose + alpha-D-Galactosyl-(1,3)-[alpha-L-fucosyl-(1,2)]-D-galactoside <=> Stachyose + alpha-L-Fucosyl-1,2-beta-D-galactoside

91996. R90961
   Raffinose + Gal-alpha1->3(Fuc-alpha1->2)Gal-beta1->3GlcNAc-beta1->3LacCer <=> Stachyose + Fuc-alpha1->2Gal-beta1->3GlcNAc-beta1->3Gal-beta1->4Glc-beta1-1'Cer

91997. R90963
   Raffinose + alpha-D-Mannosyl-beta-D-mannosyl-diacetylchitobiosyldiphosphodolichol <=> Stachyose + alpha-D-Mannosylchitobiosyldiphosphodolichol

91998. R90965
   Raffinose + Umbelliferose <=> Sucrose + Stachyose

91999. R90967
   Raffinose + Verbascose <=> 2 Stachyose

92000. R90968
   Raffinose + Verbascose <=> Stachyose + Lychnose

92001. R90969
   Raffinose + Trigalactosyl-diacylglycerol <=> Stachyose + Digalactosyl-diacylglycerol

92002. R90971
   Raffinose + Digalactosyl-diacylglycerol <=> Stachyose + 1,2-Diacyl-3-beta-D-galactosyl-sn-glycerol

92003. R90975
   Raffinose + GD1b <=> Stachyose + GD2

92004. R90977
   Raffinose + Cellopentaose <=> Stachyose + Glucomannan

92005. R90979
   Raffinose + alpha-Kojibiosyldiacylglycerol <=> Stachyose + 1,2-Diacyl-3-beta-D-galactosyl-sn-glycerol

92006. R90983
   Raffinose + 1-alpha-D-{(1,4)-alpha-D-Glucosyl}(n-1)-alpha-D-glucopyranoside <=> alpha,alpha-Trehalose + Stachyose

92007. R90984
   Raffinose + 1-alpha-D-{(1,4)-alpha-D-Glucosyl}(n-1)-alpha-D-glucopyranoside <=> Cellobiose + Stachyose

92008. R90987
   Raffinose + Lactulose <=> D-Fructose + Stachyose

92009. R90989
   Raffinose + Gracillin <=> Stachyose + Yamogenin 3-O-neohesperidoside

92010. R90991
   Raffinose + Parillin <=> Stachyose + Sarsasapogenin 3-O-4G-rhamnosylsophoroside

92011. R90993
   Raffinose + Protodioscin <=> Stachyose + 26-Deglucoprotodioscin

92012. R90995
   Raffinose + Melezitose <=> Sucrose + Stachyose

92013. R90997
   Raffinose + Sesamose <=> Stachyose + 6F-alpha-D-Galactosylsucrose

92014. R90999
   Raffinose + Sophorose <=> D-Glucose + Stachyose

92015. R91001
   Raffinose + Linustatin <=> Linamarin + Stachyose

92016. R91002
   Raffinose + Linustatin <=> Linamarin + Lychnose

92017. R93022
   beta-D-Galactoside + Linustatin <=> Linamarin + 6-(alpha-D-Mannosyl)-beta-D-mannosyl-R

92018. R92707
   beta-D-Galactoside + k-Strophanthin-beta <=> Cymarin + 6-(alpha-D-Mannosyl)-beta-D-mannosyl-R

92019. R92710
   beta-D-Galactoside + Pelargonidin 3-O-sophoroside <=> Pelargonidin 3-O-glucoside + 6-(alpha-D-Mannosyl)-beta-D-mannosyl-R

92020. R92711
   beta-D-Galactoside + Cyanidin 3-O-sophoroside <=> Chrysanthemin + 6-(alpha-D-Mannosyl)-beta-D-mannosyl-R

92021. R92712
   beta-D-Galactoside + Delphinidin 3-O-sophoroside <=> Delphinidin 3-O-glucoside + 6-(alpha-D-Mannosyl)-beta-D-mannosyl-R

92022. R92714
   beta-D-Galactoside + Dihydrozeatin-O-glucoside <=> Dihydrozeatin + 6-(alpha-D-Mannosyl)-beta-D-mannosyl-R

92023. R92718
   beta-D-Galactoside + Kanokoside C <=> 6-(alpha-D-Mannosyl)-beta-D-mannosyl-R + Kanokoside A

92024. R92719
   beta-D-Galactoside + Kanokoside D <=> Patrinoside + 6-(alpha-D-Mannosyl)-beta-D-mannosyl-R

92025. R92722
   beta-D-Galactoside + Timosaponin A-III <=> Asparagoside A + 6-(alpha-D-Mannosyl)-beta-D-mannosyl-R

92026. R92725
   beta-D-Galactoside + Akeboside Std <=> Hederagenin 3-O-arabinoside + 6-(alpha-D-Mannosyl)-beta-D-mannosyl-R

92027. R92726
   beta-D-Galactoside + Multinoside A <=> Quercitrin + 6-(alpha-D-Mannosyl)-beta-D-mannosyl-R

92028. R92729
   beta-D-Galactoside + Scopoloside I <=> 6-(alpha-D-Mannosyl)-beta-D-mannosyl-R + Scopoloside II

92029. R92730
   beta-D-Galactoside + Genipin 1-beta-gentiobioside <=> Geniposide + 6-(alpha-D-Mannosyl)-beta-D-mannosyl-R

92030. R92731
   beta-D-Galactoside + Clematichinenoside C <=> 6-(alpha-D-Mannosyl)-beta-D-mannosyl-R + Huzhongoside B

92031. R92732
   beta-D-Galactoside + trans-Crocetin (beta-D-glucosyl) (beta-D-gentibiosyl) ester <=> 6-(alpha-D-Mannosyl)-beta-D-mannosyl-R + Bis(beta-D-glucosyl) crocetin

92032. R92734
   beta-D-Galactoside + Chikusetsusaponin III <=> 6-(alpha-D-Mannosyl)-beta-D-mannosyl-R + Chikusetsusaponin Ia

92033. R92736
   beta-D-Galactoside + Multiflorin B <=> 6-(alpha-D-Mannosyl)-beta-D-mannosyl-R + Afzelin

92034. R92737
   beta-D-Galactoside + Magnoloside B <=> 6-(alpha-D-Mannosyl)-beta-D-mannosyl-R + Magnoloside A

92035. R92738
   beta-D-Galactoside + Condurango glycoside A0 <=> 6-(alpha-D-Mannosyl)-beta-D-mannosyl-R + Condurango glycoside A

92036. R92740
   beta-D-Galactoside + Magnoloside C <=> 6-(alpha-D-Mannosyl)-beta-D-mannosyl-R + Magnoloside B

92037. R92741
   beta-D-Galactoside + Lividomycin A <=> 6-(alpha-D-Mannosyl)-beta-D-mannosyl-R + Lividomycin B

92038. R92742
   beta-D-Galactoside + Spinosin <=> 6-(alpha-D-Mannosyl)-beta-D-mannosyl-R + Swertisin

92039. R92743
   beta-D-Galactoside + Protojujuboside A <=> 6-(alpha-D-Mannosyl)-beta-D-mannosyl-R + Protojujuboside B

92040. R92744
   beta-D-Galactoside + Jujuboside A <=> 6-(alpha-D-Mannosyl)-beta-D-mannosyl-R + Jujuboside B

92041. R92745
   beta-D-Galactoside + 6-O-Glc-paromamine <=> Paromamine + 6-(alpha-D-Mannosyl)-beta-D-mannosyl-R

92042. R92746
   beta-D-Galactoside + 13-Sophorosyloxydocosanoic acid <=> 13-beta-D-Glucosyloxydocosanoate + 6-(alpha-D-Mannosyl)-beta-D-mannosyl-R

92043. R92747
   beta-D-Galactoside + Kojibiose <=> Galactose + 6-(alpha-D-Mannosyl)-beta-D-mannosyl-R

92044. R92748
   beta-D-Galactoside + Maltulose <=> Sorbose + 6-(alpha-D-Mannosyl)-beta-D-mannosyl-R

92045. R92749
   beta-D-Galactoside + Melibiulose <=> Sorbose + 6-(alpha-D-Mannosyl)-beta-D-mannosyl-R

92046. R92750
   beta-D-Galactoside + Turanose <=> Sorbose + 6-(alpha-D-Mannosyl)-beta-D-mannosyl-R

92047. R92752
   beta-D-Galactoside + Soyasaponin III <=> 6-(alpha-D-Mannosyl)-beta-D-mannosyl-R + Soyasapogenol B 3-O-D-glucuronide

92048. R92753
   beta-D-Galactoside + beta-D-Gentiobiosyl crocetin <=> 6-(alpha-D-Mannosyl)-beta-D-mannosyl-R + beta-D-Glucosyl crocetin

92049. R92756
   beta-D-Galactoside + beta-D-Galactosyl-(1->4)-L-rhamnose <=> L-Rhamnose + 6-(alpha-D-Mannosyl)-beta-D-mannosyl-R

92050. R92758
   beta-D-Galactoside + D-Man-alpha-(1->3)-D-Glc-beta-(1->4)-D-Glc-alpha-1-diphospho-ditrans,octacis-undecaprenol <=> 6-(alpha-D-Mannosyl)-beta-D-mannosyl-R + D-Glc-beta-(1->4)-Glc-alpha-1-diphospho-ditrans,octacis-undecaprenol

92051. R92759
   beta-D-Galactoside + 2-O-[2-O-(alpha-D-Mannopyranosyl)-alpha-D-glucopyranosyl]-3-phospho-D-glycerate <=> 2-(alpha-D-Mannosyl)-3-phosphoglycerate + 6-(alpha-D-Mannosyl)-beta-D-mannosyl-R

92052. R92760
   beta-D-Galactoside + D-Glc-beta-(1->4)-Glc-alpha-1-diphospho-ditrans,octacis-undecaprenol <=> alpha-D-Galactosyl-diphosphoundecaprenol + 6-(alpha-D-Mannosyl)-beta-D-mannosyl-R

92053. R92761
   beta-D-Galactoside + D-Man-beta-(1->4)-GlcA-beta-(1->2)-D-Man-alpha-(1->3)-D-Glc-beta-(1->4)-D-Glc-alpha-1-diphospho-ditrans,octacis-undecaprenol <=> 6-(alpha-D-Mannosyl)-beta-D-mannosyl-R + D-GlcA-beta-(1->2)-D-Man-alpha-(1->3)-D-Glc-beta-(1->4)-D-Glc-alpha-1-diphospho-ditrans,octacis-undecaprenol

92054. R92764
   beta-D-Galactoside + Convalloside <=> Convallatoxin + 6-(alpha-D-Mannosyl)-beta-D-mannosyl-R

92055. R92774
   beta-D-Galactoside + 2'-Deamino-2'-hydroxyparomamine <=> 2-Deoxystreptamine + 6-(alpha-D-Mannosyl)-beta-D-mannosyl-R

92056. R92775
   beta-D-Galactoside + 3-O-alpha-D-Glucopyranosyl-L-rhamnopyranose <=> L-Rhamnose + 6-(alpha-D-Mannosyl)-beta-D-mannosyl-R

92057. R92779
   beta-D-Galactoside + 3-O-(alpha-D-Mannosyl)-L-threonyl-[protein] <=> Myosin heavy chain + 6-(alpha-D-Mannosyl)-beta-D-mannosyl-R

92058. R92784
   beta-D-Galactoside + beta-D-Gal-(1->3)-alpha-D-GalNAc-(1->3)-alpha-D-GalNAc-diphospho-ditrans,octacis-undecaprenol <=> 6-(alpha-D-Mannosyl)-beta-D-mannosyl-R + alpha-D-GalNAc-(1->3)-alpha-D-GalNAc-diphospho-ditrans,octacis-undecaprenol

92059. R92786
   beta-D-Galactoside + Gypenoside XVII <=> 6-(alpha-D-Mannosyl)-beta-D-mannosyl-R + Ginsenoside F2

92060. R92788
   beta-D-Galactoside + Ginsenoside Rb1 <=> 6-(alpha-D-Mannosyl)-beta-D-mannosyl-R + Gypenoside XVII

92061. R92789
   beta-D-Galactoside + Ginsenoside Rb1 <=> 6-(alpha-D-Mannosyl)-beta-D-mannosyl-R + Ginsenoside Rd

92062. R92790
   beta-D-Galactoside + Galactosyl-1-alkyl-2-acylglycerol <=> 1-Alkyl-2-acylglycerol + 6-(alpha-D-Mannosyl)-beta-D-mannosyl-R

92063. R92791
   beta-D-Galactoside + Cellobionate <=> D-Gluconic acid + 6-(alpha-D-Mannosyl)-beta-D-mannosyl-R

92064. R92796
   beta-D-Galactoside + N-Acetyllactosamine <=> N-Acetyl-D-glucosamine + 6-(alpha-D-Mannosyl)-beta-D-mannosyl-R

92065. R92800
   beta-D-Galactoside + Galactogen <=> Isomaltose + 6-(alpha-D-Mannosyl)-beta-D-mannosyl-R

92066. R92801
   beta-D-Galactoside + Galactogen <=> Nigerose + 6-(alpha-D-Mannosyl)-beta-D-mannosyl-R

92067. R92805
   beta-D-Galactoside + alpha,alpha-Trehalose <=> D-Glucose + 6-(alpha-D-Mannosyl)-beta-D-mannosyl-R

92068. R92806
   beta-D-Galactoside + Cellobiono-1,5-lactone <=> D-Glucono-1,5-lactone + 6-(alpha-D-Mannosyl)-beta-D-mannosyl-R

92069. R92829
   beta-D-Galactoside + 2-Acyl-3-O-(beta-D-galactosyl)-sn-glycerol <=> 2-Acylglycerol + 6-(alpha-D-Mannosyl)-beta-D-mannosyl-R

92070. R92841
   beta-D-Galactoside + alpha,alpha'-Trehalose 6-phosphate <=> D-Glucose 6-phosphate + 6-(alpha-D-Mannosyl)-beta-D-mannosyl-R

92071. R92843
   beta-D-Galactoside + beta-D-Galactosyl-(1->4)-beta-N-acetyl-D-glucosaminyl-R <=> N-Acetyl-beta-D-glucosaminide + 6-(alpha-D-Mannosyl)-beta-D-mannosyl-R

92072. R92844
   beta-D-Galactoside + Laminarin <=> Nigerose + 6-(alpha-D-Mannosyl)-beta-D-mannosyl-R

92073. R92845
   beta-D-Galactoside + Galactomannan <=> Isomaltose + 6-(alpha-D-Mannosyl)-beta-D-mannosyl-R

92074. R92851
   beta-D-Galactoside + O-D-Mannosylprotein <=> Tropomyosin + 6-(alpha-D-Mannosyl)-beta-D-mannosyl-R

92075. R92857
   beta-D-Galactoside + Nigerose <=> D-Glucose + 6-(alpha-D-Mannosyl)-beta-D-mannosyl-R

92076. R92859
   beta-D-Galactoside + Glucomannan <=> Polysaccharide + 6-(alpha-D-Mannosyl)-beta-D-mannosyl-R

92077. R92862
   beta-D-Galactoside + Glucosylated DNA <=> DNA + 6-(alpha-D-Mannosyl)-beta-D-mannosyl-R

92078. R92868
   beta-D-Galactoside + Thevetin A <=> 6-(alpha-D-Mannosyl)-beta-D-mannosyl-R + Boivinide A

92079. R92869
   beta-D-Galactoside + Cellotetraose <=> Polysaccharide + 6-(alpha-D-Mannosyl)-beta-D-mannosyl-R

92080. R92870
   beta-D-Galactoside + Raucaffricine <=> Vomilenine + 6-(alpha-D-Mannosyl)-beta-D-mannosyl-R

92081. R92876
   beta-D-Galactoside + Maltohexaose <=> Cellopentaose + 6-(alpha-D-Mannosyl)-beta-D-mannosyl-R

92082. R92878
   beta-D-Galactoside + Glucomannan longer by one mannose unit <=> Glucomannan + 6-(alpha-D-Mannosyl)-beta-D-mannosyl-R

92083. R92879
   beta-D-Galactoside + 13-beta-D-Glucosyloxydocosanoate <=> 13-Hydroxydocosanoic acid + 6-(alpha-D-Mannosyl)-beta-D-mannosyl-R

92084. R92882
   beta-D-Galactoside + D-Mannosyl-L-rhamnosyl-D-galactose-1-diphospholipid <=> 6-(alpha-D-Mannosyl)-beta-D-mannosyl-R + alpha-L-Rhamnosyl-(1->3)-alpha-D-galactosyl-diphosphoundecaprenol

92085. R92885
   beta-D-Galactoside + tRNA(Asp)-O-5''-beta-D-mannosylqueuosine <=> tRNA(Asp)-queuosine + 6-(alpha-D-Mannosyl)-beta-D-mannosyl-R

92086. R92886
   beta-D-Galactoside + 1,3-beta-D-Galactosyl-N-acetyl-D-glucosaminyl-1,3-beta-D-galactosyl-1,4-D-glucosylceramide <=> N-Acetyl-beta-D-glucosaminyl-(1->3)-beta-D-galactosyl-(1->4)-beta-D-glucosyl-(1<->1)-ceramide + 6-(alpha-D-Mannosyl)-beta-D-mannosyl-R

92087. R92887
   beta-D-Galactoside + D-Galactosyl-N-acetyl-D-galactosaminyl-(N-acetylneuraminyl)-D-galactosyl-D-glucosylceramide <=> N-Acetyl-D-galactosaminyl-(N-acetylneuraminyl)-D-galactosyl-D-glucosylceramide + 6-(alpha-D-Mannosyl)-beta-D-mannosyl-R

92088. R92889
   beta-D-Galactoside + (1->6)-beta-D-Galactosylgalactogen <=> Galactogen + 6-(alpha-D-Mannosyl)-beta-D-mannosyl-R

92089. R92896
   beta-D-Galactoside + alpha-D-Mannosyl-1,6-(N-acetyl-beta-D-glucosaminyl-1,2-alpha-D-mannosyl-1,3)-beta-D-mannosyl-R <=> 6-(2-[N-Acetyl-beta-D-glucosaminyl]-alpha-D-mannosyl)-beta-D-mannosyl-R + 6-(alpha-D-Mannosyl)-beta-D-mannosyl-R

92090. R92897
   beta-D-Galactoside + alpha-D-Mannosyl-1,6-(N-acetyl-beta-D-glucosaminyl-1,2-alpha-D-mannosyl-1,3)-beta-D-mannosyl-R <=> N-Acetyl-beta-D-glucosaminyl-1,2-alpha-D-mannosyl-1,3-(R1)-beta-D-mannosyl-R2 + 6-(alpha-D-Mannosyl)-beta-D-mannosyl-R

92091. R92899
   beta-D-Galactoside + beta-D-Galactosyl-(1->4)-N-acetyl-beta-D-glucosaminyl-(1->3)-beta-D-galactosyl-(1->4)-beta-D-glucosyl-(1<->1)-ceramide <=> N-Acetyl-beta-D-glucosaminyl-(1->3)-beta-D-galactosyl-(1->4)-beta-D-glucosyl-(1<->1)-ceramide + 6-(alpha-D-Mannosyl)-beta-D-mannosyl-R

92092. R92904
   beta-D-Galactoside + 6-alpha-Maltosylglucose <=> Isomaltose + 6-(alpha-D-Mannosyl)-beta-D-mannosyl-R

92093. R92911
   beta-D-Galactoside + 3-alpha(S)-Strictosidine <=> Strictosidine aglycone + 6-(alpha-D-Mannosyl)-beta-D-mannosyl-R

92094. R92926
   beta-D-Galactoside + D-Glucosyldihydrosphingosine <=> Sphinganine + 6-(alpha-D-Mannosyl)-beta-D-mannosyl-R

92095. R92928
   D-Galactosyl-(1->4)-beta-D-glucosyl-R <=> 6-(alpha-D-Mannosyl)-beta-D-mannosyl-R

92096. R92930
   beta-D-Galactoside + GA1 <=> GA2 + 6-(alpha-D-Mannosyl)-beta-D-mannosyl-R

92097. R92931
   beta-D-Galactoside + (-)-Menthyl O-beta-D-glucoside <=> (-)-Menthol + 6-(alpha-D-Mannosyl)-beta-D-mannosyl-R

92098. R92935
   beta-D-Galactoside + Isolychnose <=> Raffinose + 6-(alpha-D-Mannosyl)-beta-D-mannosyl-R

92099. R92936
   beta-D-Galactoside + Isolychnose <=> Melezitose + 6-(alpha-D-Mannosyl)-beta-D-mannosyl-R

92100. R92942
   beta-D-Galactoside + Isovitexin 2''-O-beta-D-glucoside <=> Isovitexin + 6-(alpha-D-Mannosyl)-beta-D-mannosyl-R

92101. R92944
   beta-D-Galactoside + beta-D-Glucosylpoly(ribitol phosphate) <=> Poly(ribitol phosphate) + 6-(alpha-D-Mannosyl)-beta-D-mannosyl-R

92102. R92945
   beta-D-Galactoside + alpha-D-Glucosylpoly(glycerol phosphate) <=> (Glycerophosphate)n + 6-(alpha-D-Mannosyl)-beta-D-mannosyl-R

92103. R92950
   alpha-D-Mannosyl-1,3-(R1)-beta-D-mannosyl-R2 <=> 6-(alpha-D-Mannosyl)-beta-D-mannosyl-R

92104. R92951
   beta-D-Galactoside + alpha-D-Mannosylchitobiosyldiphosphodolichol <=> N,N'-Diacetylchitobiosyldiphosphodolichol + 6-(alpha-D-Mannosyl)-beta-D-mannosyl-R

92105. R92955
   beta-D-Galactoside + 2-(alpha-D-Galactosyl)-sn-glycerol 3-phosphate <=> sn-Glycerol 3-phosphate + 6-(alpha-D-Mannosyl)-beta-D-mannosyl-R

92106. R92957
   beta-D-Galactoside + 1,3-beta-D-Galactosyl-N-acetyl-D-glucosaminyl-R <=> N-Acetyl-beta-D-glucosaminide + 6-(alpha-D-Mannosyl)-beta-D-mannosyl-R

92107. R92962
   beta-D-Galactoside + alpha-Galactosyl-(1-6)-alpha-galactosyl-(1-6)-alpha-galactosyl-(1-6)-alpha-galactosyl-(1-6)-alpha-glucosyl-(1-2)-beta-fructose <=> Verbascose + 6-(alpha-D-Mannosyl)-beta-D-mannosyl-R

92108. R92964
   beta-D-Galactoside + 5-O-(Indol-3-ylacetyl-myo-inositol) D-galactoside <=> Indole-3-acetyl-myo-inositol + 6-(alpha-D-Mannosyl)-beta-D-mannosyl-R

92109. R92966
   beta-D-Galactoside + 1-(beta-D-Galactosyl)-2-(2-hydroxyacyl)sphingosine <=> 2-(2-Hydroxyacyl)sphingosine + 6-(alpha-D-Mannosyl)-beta-D-mannosyl-R

92110. R92968
   beta-D-Galactoside + alpha-D-Galactosyl-(1->4)-beta-D-galactosyl-(1->4)-beta-D-glucosyl-(1<->1)-ceramide <=> beta-D-Galactosyl-(1->4)-beta-D-glucosyl-(1<->1)-ceramide + 6-(alpha-D-Mannosyl)-beta-D-mannosyl-R

92111. R93479
   N-Acetyllactosamine + alpha-N-Acetylneuraminyl-2,6-beta-galactosyl-1,4-beta-D-glucosylceramide <=> beta-D-Galactosyl-(1->4)-beta-D-glucosyl-(1<->1)-ceramide + alpha-N-Acetylneuraminyl-2,6-beta-D-galactosyl-1,4-N-acetyl-beta-D-glucosamine

92112. R96032
   beta-D-Galactosyl-(1->4)-beta-N-acetyl-D-glucosaminyl-R + GA2 <=> beta-D-Galactosyl-(1->4)-beta-D-glucosyl-(1<->1)-ceramide + N-Acetyl-beta-D-glucosaminyl-1,6-beta-D-galactosyl-1,4-N-acetyl-D-glucosaminyl-R

92113. R96041
   beta-D-Galactosyl-(1->4)-beta-N-acetyl-D-glucosaminyl-R + GM3 <=> beta-D-Galactosyl-(1->4)-beta-D-glucosyl-(1<->1)-ceramide + alpha-N-Acetylneuraminyl-2,6-beta-D-galactosyl-1,4-N-acetyl-D-glucosaminyl-glycoprotein

92114. R96042
   beta-D-Galactosyl-(1->4)-beta-N-acetyl-D-glucosaminyl-R + alpha-N-Acetylneuraminyl-2,6-beta-galactosyl-1,4-beta-D-glucosylceramide <=> beta-D-Galactosyl-(1->4)-beta-D-glucosyl-(1<->1)-ceramide + alpha-N-Acetylneuraminyl-2,6-beta-D-galactosyl-1,4-N-acetyl-D-glucosaminyl-glycoprotein

92115. R96043
   beta-D-Galactosyl-(1->4)-beta-N-acetyl-D-glucosaminyl-R + N-Acetyl-beta-D-glucosaminyl-(1->3)-beta-D-galactosyl-(1->4)-beta-D-glucosyl-(1<->1)-ceramide <=> beta-D-Galactosyl-(1->4)-beta-D-glucosyl-(1<->1)-ceramide + N-Acetyl-beta-D-glucosaminyl-1,6-beta-D-galactosyl-1,4-N-acetyl-D-glucosaminyl-R

92116. R96644
   Sphinganine + Gal-alpha1->3Gal-beta1->4Glc-beta1->1'Cer <=> beta-D-Galactosyl-(1->4)-beta-D-glucosyl-(1<->1)-ceramide + D-Glucosyldihydrosphingosine

92117. R96872
   Sphinganine + alpha-D-Galactosyl-(1->4)-beta-D-galactosyl-(1->4)-beta-D-glucosyl-(1<->1)-ceramide <=> beta-D-Galactosyl-(1->4)-beta-D-glucosyl-(1<->1)-ceramide + D-Glucosyldihydrosphingosine

92118. R96967
   Tropomyosin + Gal-alpha1->3Gal-beta1->4Glc-beta1->1'Cer <=> beta-D-Galactosyl-(1->4)-beta-D-glucosyl-(1<->1)-ceramide + O-D-Mannosylprotein

92119. R97148
   Tropomyosin + 1,3-beta-D-Galactosyl-N-acetyl-D-glucosaminyl-1,3-beta-D-galactosyl-1,4-D-glucosylceramide <=> beta-D-Galactosyl-(1->4)-beta-D-glucosyl-(1<->1)-ceramide + Peptide beta-D-galactosyl-(1->3)-N-acetyl-alpha-D-galactosaminyl-L-serine

92120. R97202
   Tropomyosin + GA2 <=> beta-D-Galactosyl-(1->4)-beta-D-glucosyl-(1<->1)-ceramide + [Protein]-3-O-(N-acetyl-D-glucosaminyl)-L-serine

92121. R97203
   Tropomyosin + GA1 <=> beta-D-Galactosyl-(1->4)-beta-D-glucosyl-(1<->1)-ceramide + Peptide beta-D-galactosyl-(1->3)-N-acetyl-alpha-D-galactosaminyl-L-serine

92122. R97245
   Tropomyosin + alpha-D-Galactosyl-(1->4)-beta-D-galactosyl-(1->4)-beta-D-glucosyl-(1<->1)-ceramide <=> beta-D-Galactosyl-(1->4)-beta-D-glucosyl-(1<->1)-ceramide + O-D-Mannosylprotein

92123. R97254
   Tropomyosin + N-Acetyl-beta-D-glucosaminyl-(1->3)-beta-D-galactosyl-(1->4)-beta-D-glucosyl-(1<->1)-ceramide <=> beta-D-Galactosyl-(1->4)-beta-D-glucosyl-(1<->1)-ceramide + [Protein]-3-O-(N-acetyl-D-glucosaminyl)-L-serine

92124. R97362
   Prunasin + Gal-alpha1->3Gal-beta1->4Glc-beta1->1'Cer <=> beta-D-Galactosyl-(1->4)-beta-D-glucosyl-(1<->1)-ceramide + Amygdalin

92125. R97474
   Prunasin + alpha-D-Galactosyl-(1->4)-beta-D-galactosyl-(1->4)-beta-D-glucosyl-(1<->1)-ceramide <=> beta-D-Galactosyl-(1->4)-beta-D-glucosyl-(1<->1)-ceramide + Amygdalin

92126. R99095
   Polyprenyl phosphate + alpha-D-Galactosyl-(1->4)-beta-D-galactosyl-(1->4)-beta-D-glucosyl-(1<->1)-ceramide <=> beta-D-Galactosyl-(1->4)-beta-D-glucosyl-(1<->1)-ceramide + Polyprenylphosphate-glucose

92127. R105363
   beta-D-Galactosyl-(1->4)-beta-D-glucosyl-(1<->1)-ceramide + Kanokoside A <=> beta-D-Glucosyl-(1<->1)-ceramide + Kanokoside C

92128. R102136
   beta-D-Glucosyl-(1<->1)-ceramide + 26-Desgluco-avenacoside B <=> N-Acylsphingosine + Avenacoside B

92129. R90092
   trans,trans-Farnesyl diphosphate + Ceramide 1-phosphate <=> N-Acylsphingosine + Farnesyl triphosphate

92130. R90330
   NDP + Ceramide 1-phosphate <=> N-Acylsphingosine + Nucleoside triphosphate

92131. R91352
   (R)-Pantoate + Ceramide 1-phosphate <=> N-Acylsphingosine + (R)-4-Phosphopantoate

92132. R91321
   (R)-Pantoate + beta-D-Fructose 2,6-bisphosphate <=> beta-D-Fructose 2-phosphate + (R)-4-Phosphopantoate

92133. R91322
   (R)-Pantoate + 2-Deoxy-D-ribose 5-phosphate <=> Deoxyribose + (R)-4-Phosphopantoate

92134. R89831
   Sedoheptulose 1,7-bisphosphate + Deoxyribose <=> 2-Deoxy-D-ribose 5-phosphate + Sedoheptulose 7-phosphate

92135. R89697
   Sedoheptulose 1,7-bisphosphate + di-trans,poly-cis-Undecaprenol <=> all-trans-Undecaprenyl phosphate + Sedoheptulose 7-phosphate

92136. R85151
   all-trans-Undecaprenyl phosphate + 3'-CMP <=> Cytidine + di-trans,poly-cis-Undecaprenyl diphosphate

92137. R85152
   all-trans-Undecaprenyl phosphate + N-Acetyl-O-demethylpuromycin-5'-phosphate <=> di-trans,poly-cis-Undecaprenyl diphosphate + N-Acetyl-O-demethylpuromycin

92138. R85154
   all-trans-Undecaprenyl phosphate + Phosphatidylinositol-3,4,5-trisphosphate <=> di-trans,poly-cis-Undecaprenyl diphosphate + 1-Phosphatidyl-1D-myo-inositol 3,5-bisphosphate

92139. R85158
   all-trans-Undecaprenyl phosphate + O-Phospho-4-hydroxy-L-threonine <=> di-trans,poly-cis-Undecaprenyl diphosphate + 4-Hydroxy-L-threonine

92140. R85159
   all-trans-Undecaprenyl phosphate + Arbutin 6-phosphate <=> di-trans,poly-cis-Undecaprenyl diphosphate + Arbutin

92141. R85161
   all-trans-Undecaprenyl phosphate + Guanosine 3'-phosphate <=> Guanosine + di-trans,poly-cis-Undecaprenyl diphosphate

92142. R85162
   all-trans-Undecaprenyl phosphate + 2'-Deoxyinosine 5'-phosphate <=> di-trans,poly-cis-Undecaprenyl diphosphate + Deoxyinosine

92143. R85164
   all-trans-Undecaprenyl phosphate + 2-Deoxy-D-glucose 6-phosphate <=> 2-Deoxy-D-glucose + di-trans,poly-cis-Undecaprenyl diphosphate

92144. R85165
   all-trans-Undecaprenyl phosphate + 2-Deoxy-5-keto-D-gluconic acid 6-phosphate <=> di-trans,poly-cis-Undecaprenyl diphosphate + 2-Deoxy-5-keto-D-gluconic acid

92145. R85166
   all-trans-Undecaprenyl phosphate + Adenosyl cobinamide phosphate <=> di-trans,poly-cis-Undecaprenyl diphosphate + Adenosyl cobinamide

92146. R85177
   all-trans-Undecaprenyl phosphate + 1-Deoxy-D-xylulose 5-phosphate <=> di-trans,poly-cis-Undecaprenyl diphosphate + 1-Deoxy-D-xylulose

92147. R85178
   all-trans-Undecaprenyl phosphate + Clindamycin phosphate <=> di-trans,poly-cis-Undecaprenyl diphosphate + Clindamycin

92148. R85179
   all-trans-Undecaprenyl phosphate + Kanosamine 6-phosphate <=> di-trans,poly-cis-Undecaprenyl diphosphate + Kanosamine

92149. R85181
   all-trans-Undecaprenyl phosphate + D-glycero-beta-D-manno-Heptose 1,7-bisphosphate <=> di-trans,poly-cis-Undecaprenyl diphosphate + D-glycero-beta-D-manno-Heptose 7-phosphate

92150. R85182
   all-trans-Undecaprenyl phosphate + D-glycero-beta-D-manno-Heptose 1,7-bisphosphate <=> di-trans,poly-cis-Undecaprenyl diphosphate + D-glycero-beta-D-manno-Heptose 1-phosphate

92151. R85183
   all-trans-Undecaprenyl phosphate + 2-(alpha-D-Mannosyl)-3-phosphoglycerate <=> di-trans,poly-cis-Undecaprenyl diphosphate + 2(alpha-D-Mannosyl)-D-glycerate

92152. R85188
   all-trans-Undecaprenyl phosphate + Nicotinic acid adenine dinucleotide phosphate <=> Deamino-NAD+ + di-trans,poly-cis-Undecaprenyl diphosphate

92153. R90191
   NDP + di-trans,poly-cis-Undecaprenol <=> Nucleoside + di-trans,poly-cis-Undecaprenyl diphosphate

92154. R93993
   Dolichyl diphosphate + di-trans,poly-cis-Undecaprenol <=> Dolichol + di-trans,poly-cis-Undecaprenyl diphosphate

92155. R96077
   dCDP + di-trans,poly-cis-Undecaprenol <=> Deoxycytidine + di-trans,poly-cis-Undecaprenyl diphosphate

92156. R99658
   D-Ribose 5-diphosphate + di-trans,poly-cis-Undecaprenol <=> D-Ribose + di-trans,poly-cis-Undecaprenyl diphosphate

92157. R93691
   alpha-D-Ribose 1-phosphate + Thiamin monophosphate <=> Thiamin diphosphate + D-Ribose

92158. R93692
   alpha-D-Ribose 1-phosphate + 3'-AMP <=> Adenosine 3',5'-bisphosphate + D-Ribose

92159. R93693
   alpha-D-Ribose 1-phosphate + 3-Deoxy-D-manno-octulosonate <=> D-Ribose + 3-Deoxy-D-manno-octulosonate 8-phosphate

92160. R93694
   alpha-D-Ribose 1-phosphate + O-Alkylglycerone <=> D-Ribose + O-Alkylglycerone phosphate

92161. R93695
   alpha-D-Ribose 1-phosphate + alpha,alpha-Trehalose <=> D-Ribose + alpha,alpha'-Trehalose 6-phosphate

92162. R93696
   alpha-D-Ribose 1-phosphate + D-Fructose 1-phosphate <=> D-Ribose + D-Fructose 1,6-bisphosphate

92163. R93697
   alpha-D-Ribose 1-phosphate + D-Ribose 5-diphosphate <=> D-Ribose + Ribose triphosphate

92164. R93699
   alpha-D-Ribose 1-phosphate + (2E,6E)-Farnesol <=> D-Ribose + trans,trans-Farnesyl phosphate

92165. R93700
   alpha-D-Ribose 1-phosphate + D-Ribose 1,5-bisphosphate <=> 5-Phospho-alpha-D-ribose 1-diphosphate + D-Ribose

92166. R93105
   Deoxyribonucleotide + D-Ribose 1,5-bisphosphate <=> 5-Phospho-alpha-D-ribose 1-diphosphate + Deoxynucleoside

92167. R94376
   D-Mannitol 1-phosphate + D-Ribose 1,5-bisphosphate <=> 5-Phospho-alpha-D-ribose 1-diphosphate + Mannitol

92168. R94455
   Xanthosine 5'-phosphate + D-Ribose 1,5-bisphosphate <=> 5-Phospho-alpha-D-ribose 1-diphosphate + Xanthosine

92169. R94806
   beta-D-Fructose 2,6-bisphosphate + D-Ribose 1,5-bisphosphate <=> 5-Phospho-alpha-D-ribose 1-diphosphate + beta-D-Fructose 2-phosphate

92170. R95306
   2-Deoxy-D-ribose 5-phosphate + D-Ribose 1,5-bisphosphate <=> 5-Phospho-alpha-D-ribose 1-diphosphate + Deoxyribose

92171. R95462
   Deoxynucleoside 3'-phosphate + D-Ribose 1,5-bisphosphate <=> 5-Phospho-alpha-D-ribose 1-diphosphate + Deoxynucleoside

92172. R95615
   1-Acyl-sn-glycerol 3-phosphate + D-Ribose 1,5-bisphosphate <=> 5-Phospho-alpha-D-ribose 1-diphosphate + 1-Acylglycerol

92173. R95737
   N-Acyl-D-mannosamine 6-phosphate + D-Ribose 1,5-bisphosphate <=> 5-Phospho-alpha-D-ribose 1-diphosphate + N-Acyl-D-mannosamine

92174. R95827
   alpha,alpha'-Trehalose 6-phosphate + D-Ribose 1,5-bisphosphate <=> 5-Phospho-alpha-D-ribose 1-diphosphate + alpha,alpha-Trehalose

92175. R98220
   Adenosine 2'-phosphate + D-Ribose 1,5-bisphosphate <=> 5-Phospho-alpha-D-ribose 1-diphosphate + Adenosine

92176. R98514
   O-Phospho-L-serine + D-Ribose 1,5-bisphosphate <=> L-Serine + 5-Phospho-alpha-D-ribose 1-diphosphate

92177. R99163
   D-Ribitol 5-phosphate + D-Ribose 1,5-bisphosphate <=> 5-Phospho-alpha-D-ribose 1-diphosphate + Xylitol

92178. R99878
   L-Fuculose 1-phosphate + D-Ribose 1,5-bisphosphate <=> 5-Phospho-alpha-D-ribose 1-diphosphate + L-Rhamnulose

92179. R99933
   L-Histidinol phosphate + D-Ribose 1,5-bisphosphate <=> 5-Phospho-alpha-D-ribose 1-diphosphate + L-Histidinol

92180. R99988
   O-Phospho-L-homoserine + D-Ribose 1,5-bisphosphate <=> 5-Phospho-alpha-D-ribose 1-diphosphate + L-Homoserine

92181. R100237
   D-Arabinose 5-phosphate + D-Ribose 1,5-bisphosphate <=> 5-Phospho-alpha-D-ribose 1-diphosphate + L-Arabinose

92182. R100341
   Sphinganine 1-phosphate + D-Ribose 1,5-bisphosphate <=> 5-Phospho-alpha-D-ribose 1-diphosphate + Sphinganine

92183. R100410
   Streptidine 6-phosphate + D-Ribose 1,5-bisphosphate <=> 5-Phospho-alpha-D-ribose 1-diphosphate + Streptidine

92184. R100745
   Streptomycin 6-phosphate + D-Ribose 1,5-bisphosphate <=> 5-Phospho-alpha-D-ribose 1-diphosphate + Streptomycin

92185. R100887
   2 D-Ribose 1,5-bisphosphate <=> D-Ribose 5-phosphate + 5-Phospho-alpha-D-ribose 1-diphosphate

92186. R92813
   beta-D-Galactoside + D-Ribose 1,5-bisphosphate <=> D-Ribose 5-phosphate + 6-Phospho-beta-D-galactoside

92187. R93270
   Deoxyribonucleotide + D-Ribose 1,5-bisphosphate <=> D-Ribose 5-phosphate + Deoxynucleoside diphosphate

92188. R93530
   3-Dehydro-L-gulonate + D-Ribose 1,5-bisphosphate <=> D-Ribose 5-phosphate + 3-Dehydro-L-gulonate 6-phosphate

92189. R94056
   N-Acyl-D-mannosamine + D-Ribose 1,5-bisphosphate <=> D-Ribose 5-phosphate + N-Acyl-D-mannosamine 6-phosphate

92190. R94226
   2-Phospho-D-glycerate + D-Ribose 1,5-bisphosphate <=> D-Ribose 5-phosphate + 2,3-Bisphospho-D-glycerate

92191. R85498
   D-Fructose 1,6-bisphosphate + 2-Phospho-D-glycerate <=> D-Fructose 1-phosphate + 2,3-Bisphospho-D-glycerate

92192. R85753
   dAMP + 2-Phospho-D-glycerate <=> Deoxyadenosine + 2,3-Bisphospho-D-glycerate

92193. R86503
   dGMP + 2,3-Bisphospho-D-glycerate <=> dGDP + 2-Phospho-D-glycerate

92194. R86286
   dGDP + 6-Phospho-beta-D-galactoside <=> dGTP + beta-D-Galactoside

92195. R86287
   dGDP + Adenosine 2',5'-bisphosphate <=> AMP + dGTP

92196. R86288
   dGDP + Adenosine 2',5'-bisphosphate <=> dGTP + Adenosine 2'-phosphate

92197. R86289
   dGDP + 5-Fluorodeoxyuridine monophosphate <=> dGTP + 5-Fluorodeoxyuridine

92198. R86291
   dGDP + Phosphatidylglycerophosphate <=> dGTP + Phosphatidylglycerol

92199. R86292
   dGDP + 1-Alkyl-sn-glycero-3-phosphate <=> dGTP + 1-Alkyl-sn-glycerol

92200. R85552
   D-Fructose 1,6-bisphosphate + 1-Alkyl-sn-glycerol <=> D-Fructose 1-phosphate + 1-Alkyl-sn-glycero-3-phosphate

92201. R85806
   dAMP + 1-Alkyl-sn-glycerol <=> Deoxyadenosine + 1-Alkyl-sn-glycero-3-phosphate

92202. R86593
   dGMP + 1-Alkyl-sn-glycero-3-phosphate <=> dGDP + 1-Alkyl-sn-glycerol

92203. R86831
   dTDP + 1-Alkyl-sn-glycero-3-phosphate <=> dTTP + 1-Alkyl-sn-glycerol

92204. R87130
   dTMP + 1-Alkyl-sn-glycero-3-phosphate <=> dTDP + 1-Alkyl-sn-glycerol

92205. R87281
   dUMP + 1-Alkyl-sn-glycerol <=> Deoxyuridine + 1-Alkyl-sn-glycero-3-phosphate

92206. R87962
   Thiamine + 1-Alkyl-sn-glycero-3-phosphate <=> Thiamin monophosphate + 1-Alkyl-sn-glycerol

92207. R88158
   Xylitol + 1-Alkyl-sn-glycero-3-phosphate <=> D-Ribitol 5-phosphate + 1-Alkyl-sn-glycerol

92208. R88649
   Mannitol + 1-Alkyl-sn-glycero-3-phosphate <=> D-Mannitol 1-phosphate + 1-Alkyl-sn-glycerol

92209. R89226
   (R)-Mevalonate + 1-Alkyl-sn-glycero-3-phosphate <=> (R)-5-Phosphomevalonate + 1-Alkyl-sn-glycerol

92210. R89616
   Double-stranded DNA + 1-Alkyl-sn-glycero-3-phosphate <=> DNA + 5'-Phospho-DNA + 1-Alkyl-sn-glycerol

92211. R89593
   Double-stranded DNA + Erythrulose 1-phosphate <=> DNA + D-Erythrulose + 5'-Phospho-DNA

92212. R89202
   (R)-Mevalonate + Erythrulose 1-phosphate <=> (R)-5-Phosphomevalonate + D-Erythrulose

92213. R89210
   (R)-Mevalonate + D-Erythrulose 4-phosphate <=> (R)-5-Phosphomevalonate + D-Erythrulose

92214. R89601
   Double-stranded DNA + D-Erythrulose 4-phosphate <=> DNA + D-Erythrulose + 5'-Phospho-DNA

92215. R89840
   Sedoheptulose 1,7-bisphosphate + D-Erythrulose <=> Erythrulose 1-phosphate + Sedoheptulose 1-phosphate

92216. R89841
   Sedoheptulose 1,7-bisphosphate + D-Erythrulose <=> Erythrulose 1-phosphate + Sedoheptulose 7-phosphate

92217. R90109
   trans,trans-Farnesyl diphosphate + Erythrulose 1-phosphate <=> D-Erythrulose + Farnesyl triphosphate

92218. R89842
   Sedoheptulose 1,7-bisphosphate + D-Erythrulose <=> D-Erythrulose 4-phosphate + Sedoheptulose 1-phosphate

92219. R89843
   Sedoheptulose 1,7-bisphosphate + D-Erythrulose <=> D-Erythrulose 4-phosphate + Sedoheptulose 7-phosphate

92220. R90117
   trans,trans-Farnesyl diphosphate + D-Erythrulose 4-phosphate <=> D-Erythrulose + Farnesyl triphosphate

92221. R90347
   NDP + Erythrulose 1-phosphate <=> Nucleoside triphosphate + D-Erythrulose

92222. R90355
   NDP + D-Erythrulose 4-phosphate <=> Nucleoside triphosphate + D-Erythrulose

92223. R90507
   Nicotinamide D-ribonucleotide + D-Erythrulose <=> Nicotinamide-beta-riboside + Erythrulose 1-phosphate

92224. R90443
   Nicotinamide D-ribonucleotide + trans,trans-Farnesyl phosphate <=> trans,trans-Farnesyl diphosphate + Nicotinamide-beta-riboside

92225. R90447
   Nicotinamide D-ribonucleotide + Phytyl phosphate <=> Nicotinamide-beta-riboside + Phytyl diphosphate

92226. R90449
   Nicotinamide D-ribonucleotide + Pyridoxamine <=> Pyridoxamine phosphate + Nicotinamide-beta-riboside

92227. R90452
   Nicotinamide D-ribonucleotide + 2-Deoxy-D-glucose <=> Nicotinamide-beta-riboside + 2-Deoxy-D-glucose 6-phosphate

92228. R90454
   Nicotinamide D-ribonucleotide + beta-D-Galactoside <=> Nicotinamide-beta-riboside + 6-Phospho-beta-D-galactoside

92229. R90455
   Nicotinamide D-ribonucleotide + Deoxyribonucleotide <=> Nicotinamide-beta-riboside + Deoxynucleoside diphosphate

92230. R90456
   Nicotinamide D-ribonucleotide + 3-Dehydro-L-gulonate <=> Nicotinamide-beta-riboside + 3-Dehydro-L-gulonate 6-phosphate

92231. R85495
   D-Fructose 1,6-bisphosphate + 3-Dehydro-L-gulonate <=> D-Fructose 1-phosphate + 3-Dehydro-L-gulonate 6-phosphate

92232. R85750
   dAMP + 3-Dehydro-L-gulonate <=> Deoxyadenosine + 3-Dehydro-L-gulonate 6-phosphate

92233. R86428
   dGMP + 3-Dehydro-L-gulonate 6-phosphate <=> dGDP + 3-Dehydro-L-gulonate

92234. R86296
   dGDP + 2-Deoxy-D-ribose 1,5-bisphosphate <=> dGTP + 2-Deoxy-D-ribose 1-phosphate

92235. R86297
   dGDP + S-Methyl-5-thio-D-ribose 1-phosphate <=> dGTP + 5-Methylthio-D-ribose

92236. R86599
   dGMP + S-Methyl-5-thio-D-ribose 1-phosphate <=> dGDP + 5-Methylthio-D-ribose

92237. R86836
   dTDP + S-Methyl-5-thio-D-ribose 1-phosphate <=> dTTP + 5-Methylthio-D-ribose

92238. R87136
   dTMP + S-Methyl-5-thio-D-ribose 1-phosphate <=> dTDP + 5-Methylthio-D-ribose

92239. R87968
   Thiamine + S-Methyl-5-thio-D-ribose 1-phosphate <=> Thiamin monophosphate + 5-Methylthio-D-ribose

92240. R88163
   Xylitol + S-Methyl-5-thio-D-ribose 1-phosphate <=> D-Ribitol 5-phosphate + 5-Methylthio-D-ribose

92241. R88657
   Mannitol + S-Methyl-5-thio-D-ribose 1-phosphate <=> D-Mannitol 1-phosphate + 5-Methylthio-D-ribose

92242. R89232
   (R)-Mevalonate + S-Methyl-5-thio-D-ribose 1-phosphate <=> (R)-5-Phosphomevalonate + 5-Methylthio-D-ribose

92243. R89621
   Double-stranded DNA + S-Methyl-5-thio-D-ribose 1-phosphate <=> DNA + 5'-Phospho-DNA + 5-Methylthio-D-ribose

92244. R89594
   Double-stranded DNA + Nucleoside 2'-phosphate <=> DNA + Nucleoside + 5'-Phospho-DNA

92245. R89596
   Double-stranded DNA + 3'-Phosphopolynucleotide <=> DNA + tRNA + 5'-Phospho-DNA

92246. R89597
   Double-stranded DNA + D-Erythritol 4-phosphate <=> DNA + Erythritol + 5'-Phospho-DNA

92247. R89598
   Double-stranded DNA + Deoxy-5-methylcytidylate <=> DNA + 5'-Phospho-DNA + 5-Methyl-2'-deoxycytidine

92248. R89599
   Double-stranded DNA + Pyrimidine 5'-nucleotide <=> DNA + 5'-Phospho-DNA + Pyrimidine nucleoside

92249. R89600
   Double-stranded DNA + 2'-Phosphoadenylylsulfate <=> DNA + Adenylyl sulfate + 5'-Phospho-DNA

92250. R89602
   Double-stranded DNA + 3-(ADP)-2-phosphoglycerate <=> DNA + 5'-Phospho-DNA + 3-(ADP)-glycerate

92251. R89603
   Double-stranded DNA + O-Alkylglycerone phosphate <=> DNA + 5'-Phospho-DNA + O-Alkylglycerone

92252. R89604
   Double-stranded DNA + Streptomycin 3''-phosphate <=> DNA + Streptomycin + 5'-Phospho-DNA

92253. R89605
   Double-stranded DNA + alpha-D-Xylose 1-phosphate <=> DNA + D-Xylose + 5'-Phospho-DNA

92254. R89606
   Double-stranded DNA + D-Galactosamine 1-phosphate <=> DNA + D-Glucosamine + 5'-Phospho-DNA

92255. R89608
   Double-stranded DNA + alpha-D-Glucose 3-phosphate <=> D-Glucose + DNA + 5'-Phospho-DNA

92256. R89609
   Double-stranded DNA + 2-Deoxystreptamine phospahte <=> DNA + 5'-Phospho-DNA + 2-Deoxystreptamine

92257. R89610
   Double-stranded DNA + 6-Phospho-beta-D-galactoside <=> DNA + beta-D-Galactoside + 5'-Phospho-DNA

92258. R89611
   Double-stranded DNA + Adenosine 2',5'-bisphosphate <=> AMP + DNA + 5'-Phospho-DNA

92259. R89612
   Double-stranded DNA + Adenosine 2',5'-bisphosphate <=> DNA + Adenosine 2'-phosphate + 5'-Phospho-DNA

92260. R89613
   Double-stranded DNA + 5-Fluorodeoxyuridine monophosphate <=> DNA + 5'-Phospho-DNA + 5-Fluorodeoxyuridine

92261. R89615
   Double-stranded DNA + Phosphatidylglycerophosphate <=> DNA + Phosphatidylglycerol + 5'-Phospho-DNA

92262. R89617
   Double-stranded DNA + 2-Acyl-sn-glycerol 3-phosphate <=> DNA + 2-Acylglycerol + 5'-Phospho-DNA

92263. R89227
   (R)-Mevalonate + 2-Acyl-sn-glycerol 3-phosphate <=> (R)-5-Phosphomevalonate + 2-Acylglycerol

92264. R89860
   Sedoheptulose 1,7-bisphosphate + 2-Acylglycerol <=> 2-Acyl-sn-glycerol 3-phosphate + Sedoheptulose 1-phosphate

92265. R89861
   Sedoheptulose 1,7-bisphosphate + 2-Acylglycerol <=> 2-Acyl-sn-glycerol 3-phosphate + Sedoheptulose 7-phosphate

92266. R90133
   trans,trans-Farnesyl diphosphate + 2-Acyl-sn-glycerol 3-phosphate <=> 2-Acylglycerol + Farnesyl triphosphate

92267. R90371
   NDP + 2-Acyl-sn-glycerol 3-phosphate <=> Nucleoside triphosphate + 2-Acylglycerol

92268. R90517
   Nicotinamide D-ribonucleotide + 2-Acylglycerol <=> Nicotinamide-beta-riboside + 2-Acyl-sn-glycerol 3-phosphate

92269. R90457
   Nicotinamide D-ribonucleotide + alpha-D-Ribose 1-phosphate <=> D-Ribose 1,5-bisphosphate + Nicotinamide-beta-riboside

92270. R85496
   D-Fructose 1,6-bisphosphate + alpha-D-Ribose 1-phosphate <=> D-Fructose 1-phosphate + D-Ribose 1,5-bisphosphate

92271. R85751
   dAMP + alpha-D-Ribose 1-phosphate <=> Deoxyadenosine + D-Ribose 1,5-bisphosphate

92272. R86491
   dGMP + D-Ribose 1,5-bisphosphate <=> dGDP + alpha-D-Ribose 1-phosphate

92273. R86298
   dGDP + Dihydrostreptomycin 3''-phosphate <=> dGTP + Dihydrostreptomycin

92274. R86299
   dGDP + S-Methyl-3-phospho-1-thio-D-glycerate <=> dGTP + S-Methyl-1-thio-D-glycerate

92275. R86302
   dGDP + Dihydroneopterin phosphate <=> dGTP + 2-Amino-4-hydroxy-6-(D-erythro-1,2,3-trihydroxypropyl)-7,8-dihydropteridine

92276. R86305
   dGDP + 1-Phosphatidyl-D-myo-inositol 4,5-bisphosphate <=> dGTP + 1-Phosphatidyl-1D-myo-inositol 3-phosphate

92277. R86306
   dGDP + 2-(alpha-D-Galactosyl)-sn-glycerol 3-phosphate <=> dGTP + 2-(beta-D-Glucosyl)-sn-glycerol

92278. R86311
   dGDP + 1-(5'-Phosphoribosyl)-5-amino-4-imidazolecarboxamide <=> dGTP + Acadesine

92279. R86312
   dGDP + alpha-D-Galactosyl-(1,1')-sn-glycerol 3-phosphate <=> dGTP + 3-beta-D-Galactosyl-sn-glycerol

92280. R86314
   dGDP + N1-(5-Phospho-alpha-D-ribosyl)-5,6-dimethylbenzimidazole <=> dGTP + alpha-Ribazole

92281. R86318
   dGDP + Sphingosine 1-phosphate <=> dGTP + Sphingosine

92282. R86319
   dGDP + N-Acetylneuraminate 9-phosphate <=> N-Acetylneuraminate + dGTP

92283. R82970
   N-Acetylneuraminate + Arbutin 6-phosphate <=> Arbutin + N-Acetylneuraminate 9-phosphate

92284. R82775
   L-Homoserine + Arbutin 6-phosphate <=> O-Phospho-L-homoserine + Arbutin

92285. R83400
   D-Ribulose + Arbutin 6-phosphate <=> Arbutin + L-Xylulose 1-phosphate

92286. R83749
   Pyridoxine + Arbutin 6-phosphate <=> Pyridoxine phosphate + Arbutin

92287. R84162
   Sphingosine + Arbutin 6-phosphate <=> Sphingosine 1-phosphate + Arbutin